C_beijerinckii_13821 (DriesClose/Validation-PaRMMoSaHN): peptidoglycan recycling I
Organism: an organism or community that the file does not name
10 reactions and 7 genes.

- D-Glucosamine1-phosphate ⇌ D-Glucosamine phosphate in the cytosol. D-Glucosamine 1-phosphate 1,6-phosphomutase (EC 5.4.2.10), encoded by EGBHEG_23970.
- H2O + N-Acetyl-D-galactosamine 6-phosphate ⇌ Acetate + D-Galactosamine 6-phosphate in the cytosol. N-Acetyl-D-galactosamine 6-phosphate amidohydrolase (EC 3.5.1.25, 3.5.1.80), encoded by EGBHEG_08640.
- Acetyl-CoA + D-Glucosamine1-phosphate → H+ + CoA + N-Acetyl-D-glucosamine1-phosphate in the cytosol. Acetyl-CoA:D-glucosamine-1-phosphate N-acetyltransferase (EC 2.3.1.157), encoded by EGBHEG_22745.
- UTP + N-Acetyl-D-glucosamine1-phosphate ⇌ PPi + UDP-N-acetylglucosamine in the cytosol. UTP:N-acetyl-alpha-D-glucosamine-1-phosphate uridylyltransferase (EC 2.7.7.23), encoded by EGBHEG_22745.
- Phosphoenolpyruvate + UDP-N-acetylglucosamine → Phosphate + UDP-N-acetylglucosamine enolpyruvate in the cytosol. Phosphoenolpyruvate:UDP-N-acetyl-D-glucosamine 1-carboxyvinyl-transferase (EC 2.5.1.7), encoded by EGBHEG_11655 or EGBHEG_24780.
- H+ + NADH + UDP-N-acetylglucosamine enolpyruvate → NAD + UDP-MurNAc in the cytosol. UDP-N-acetylmuramate:NADP+ oxidoreductase (EC 1.3.1.98, 1.1.1.158), encoded by EGBHEG_06815.
- H+ + NADPH + UDP-N-acetylglucosamine enolpyruvate → NADP + UDP-MurNAc in the cytosol. UDP-N-acetylmuramate:NADP+ oxidoreductase (EC 1.3.1.98, 1.1.1.158), encoded by EGBHEG_06815.
- H2O + MurNAc 6-phosphate → H+ + D-Lactate + N-Acetyl-D-glucosamine 6-phosphate in the cytosol. N-acetylmuramate 6-phosphate hydro-lyase (N-acetyl-D-glucosamine 6-phosphate forming) (EC 4.2.1.126), encoded by EGBHEG_00845.
- H2O + N-Acetyl-D-glucosamine 6-phosphate → Acetate + D-Glucosamine phosphate in the cytosol. N-Acetyl-D-glucosamine-6-phosphate amidohydrolase (EC 3.5.1.25, 3.5.1.80), encoded by EGBHEG_08640.
- H2O + 2-acetamido-3-O-[(1R)-1-carboxylatoethyl]-2-deoxy-6-O-phosphonato-beta-D-glucopyranose → D-Lactate + N-Acetyl-D-glucosamine 6-phosphate in the cytosol. N-acetylmuramate 6-phosphate hydro-lyase (N-acetyl-D-glucosamine 6-phosphate forming) (EC 4.2.1.126), encoded by EGBHEG_00845.